One subsystem of AGORA2 Salmonella enterica subsp enterica serovar Bareilly str 07 0873, a genome-scale metabolic model of Salmonella enterica subsp enterica serovar Bareilly str 07 0873, version 2.01: 13 reactions and 37 genes.

1. 2-Hydroxy-3-oxoadipate glyoxylate-lyase (carboxylating)
   2-Hydroxy-3-oxoadipate + CO2 ⇌ 2-Oxoglutarate + glyoxylate + H+  (cytosol)
   Genes: L091_RS0113445 or WP_000116379.1

2. glyoxalate carboligase, EC 4.1.1.47
   2 glyoxylate + H+ → 2-Hydroxy-3-oxopropanoate + CO2  (cytosol)
   Genes: WP_001096865.1 or L091_RS0118895
   MetaNetX MNXR2736

3. hydroxypyruvate isomerase, EC 5.3.1.22
   3-hydroxypyruvate ⇌ 2-Hydroxy-3-oxopropanoate  (cytosol)
   Genes: L091_RS0118890 or WP_000943591.1 or L091_RS0111260
   MetaNetX MNXR3014

4. tartronate semialdehyde reductase irreversible
   2-Hydroxy-3-oxopropanoate + H+ + NADH → D-glycerate + NAD+  (cytosol)
   Genes: (L091_RS0122325 or L091_RS0118885 or WP_000178106.1 or WP_000765809.1) or (L091_RS0122325 or L091_RS0118885 or WP_000178106.1 or WP_000765809.1)

5. Glycerate Kinase, EC 2.7.1.165, 2.7.1.31
   ATP + D-glycerate → D-Glycerate 2-phosphate + ADP + H+  (cytosol)
   Genes: L091_RS0116665 or L091_RS0107545
   KEGG R08572; MetaNetX MNXR100329

6. tartronate semialdehyde reductase, NADP, EC 1.1.1.60
   2-Hydroxy-3-oxopropanoate + H+ + NADPH ⇌ D-glycerate + NADP+  (cytosol)
   Genes: (L091_RS0118885 or WP_000178106.1 or L091_RS0122325 or WP_000765809.1) or (L091_RS0122325 or L091_RS0118885 or WP_000178106.1 or WP_000765809.1)
   MetaNetX MNXR6034

7. Glyoxylate Oxidase
   glyoxylate + H2O + NAD+ → 2 H+ + NADH + oxalate(2-)  (cytosol)
   Genes: WP_000153505.1 or WP_001075642.1 or WP_001097689.1 or L091_RS0122925 or WP_000183988.1
   MetaNetX MNXR100304

8. Glyoxylate synthase, reversible, EC 2.3.3.9
   CoA + H+ + L-malate ⇌ Acetyl-CoA + glyoxylate + H2O  (cytosol)
   Genes: 1328327.3.749_44.peg
   MetaNetX MNXR3388

9. formamidase, EC 3.5.1.49
   Formamide + H2O → Formate + Ammonium  (cytosol)

10. Formate Dehydrogenase, EC 1.2.1.2
   Formate + NAD+ → CO2 + NADH  (cytosol)
   Genes: L091_RS0120515 or (L091_RS0120530 or L091_RS0120525) or L091_RS0120520 or (L091_RS0118415 or L091_RS0118420) or L091_RS0118430 or L091_RS0118425 or L091_RS0118410
   Rhea 15988; KEGG R00519; MetaNetX MNXR99475

11. lacaldehyde reductase (S-propane-1,2-diol forming), EC 1.1.1.77
   H+ + (S)-lactaldehyde + NADH ⇌ (S)-propane-1,2-diol + NAD+  (cytosol)
   Genes: (WP_000009249.1 or L091_RS0123780 or WP_000013574.1) or (WP_000013574.1 or L091_RS0123780 or WP_000009249.1)
   Rhea 15936; KEGG R02258; MetaNetX MNXR95714

12. Phosphoglycolate Phosphatase, EC 3.1.3.18
   2-phosphonatoglycolate(3-) + H2O → glycolate + phosphate  (cytosol)
   Genes: WP_000359657.1 or L091_RS0110920
   MetaNetX MNXR4193

13. L(+)-tartrate dehydratase, EC 4.2.1.32
   L-tartrate → H2O + Oxaloacetate  (cytosol)
   Genes: L091_RS0121675 or (L091_RS25590 or L091_RS0121670 or L091_RS0121760)
   MetaNetX MNXR8544

Subsystem: Glyoxylate and dicarboxylate metabolism